EMBL GEMs Chryseobacterium solincola DSM 22468: Nitrogen metabolism
Organism: Chryseobacterium solincola DSM 22468
3 reactions and 3 genes.
The model file names no subsystems; reactions are grouped by the subsystem or pathway that their identifiers have in BiGG, VMH, KEGG or MetaCyc, so a group may be only a fragment of its pathway.

1. GLYCL 2 (GLYCL_2), EC 2.1.2.10
   CO2 + 5,10-Methylenetetrahydrofolate + Nicotinamide adenine dinucleotide - reduced + Ammonium -> Glycine + Nicotinamide adenine dinucleotide + 5,6,7,8-Tetrahydrofolate  (cytosol)
   Genes: WP_039343754.1

2. Carboxylic acid dissociation (H2CO3D)
   CO2 + H2O <-> Carbonic acid  (cytosol)
   Genes: WP_039340654.1 or WP_052252042.1

3. Nitrite Reductase (Ubiquinole-8, periplasm) (NTRIR3pp)
   3 Ubiquinol-8 [cytosol] + 2 H+ [periplasm] + Nitrite [periplasm] -> 3 Ubiquinone-8 [cytosol] + 2 H2O [periplasm] + Ammonium [periplasm]